AGORA2 Helicobacter pylori Hp M1: Fructose and mannose metabolism
Organism: Helicobacter pylori Hp M1
9 reactions and 11 genes.
Reactions are grouped by the subsystem they have in other AGORA2 strains.

- GDP + proton + D-Mannose 1-phosphate => GDP-alpha-D-mannose(2-) + hydrogenphosphate in the cytoplasm. Mannose-1-Phosphate Guanylyltransferase (GDP) (EC 2.7.7.22), encoded by HPHPM1_RS03560 or HPHPM1_RS03560.
- GDP-alpha-D-mannose(2-) => GDP-4-dehydro-6-deoxy-alpha-D-mannose(2-) + Water in the cytoplasm. GDP-D-Mannose Dehydratase (EC 4.2.1.47), encoded by WP_000659892.1 or HPHPM1_RS03565.
- GDP-4-dehydro-6-deoxy-alpha-D-mannose(2-) + proton + Nicotinamide adenine dinucleotide phosphate - reduced => GDP-L-fucose(2-) + Nicotinamide adenine dinucleotide phosphate in the cytoplasm. GDP-L-Fucose Synthase (EC 1.1.1.271), encoded by HPHPM1_RS03570.
- D-Mannose 1-phosphate <=> D-Mannose 6-phosphate in the cytoplasm. Phosphomannomutase (EC 5.4.2.8), encoded by HPHPM1_RS09470.
- D-Mannose 6-phosphate <=> D-Fructose 6-phosphate in the cytoplasm. Mannose-6-Phosphate Isomerase (EC 5.3.1.8), encoded by HPHPM1_RS03560.
- Water + Nicotinamide adenine dinucleotide + Salicylaldehyde <=> 2 proton + Nicotinamide adenine dinucleotide - reduced + Salicylic acid, o-Hydroxybenzoic acid in the cytoplasm. salicylaldehyde:NAD+ oxidoreductase, encoded by WP_000860875.1 or HPHPM1_RS09010.
- D-glucose <=> D-Fructose in the cytoplasm. xylose isomerase (EC 5.3.1.5), encoded by WP_000957660.1 or HPHPM1_RS08895.
- ATP + D-Fructose => ADP + D-Fructose 1-phosphate + proton in the cytoplasm. Ketohexokinase (EC 2.7.1.3), encoded by WP_033590622.1.
- D-Fructose 1-phosphate <=> Dihydroxyacetone phosphate + D-Glyceraldehyde in the cytoplasm. D-Fructose 1-Phosphate D-Glyceraldehyde-3-Phosphate-Lyase (EC 4.1.2.13), encoded by HPHPM1_RS04195.

Genes: HPHPM1_RS04195, HPHPM1_RS03570, WP_000659892.1, HPHPM1_RS03565, WP_033590622.1, HPHPM1_RS03560, HPHPM1_RS09470, WP_000860875.1, HPHPM1_RS09010, WP_000957660.1, HPHPM1_RS08895